Aliphatic open-chain ketones metabolism in Pseudomonas putida KT2440
Subsystem of m9-EX_fer_e:2.91Context_Model (extrevaro/e-merlin), a genome-scale metabolic model of Pseudomonas putida KT2440. It holds 5 reactions and 1 gene.
The model file names no subsystems; reactions are grouped by the subsystem or pathway that their identifiers have in BiGG, VMH, KEGG or MetaCyc, so a group may be only a fragment of its pathway.

1. Baeyer-villiger monooxygenase
   H+ + 2 Nonanone + NADPH + O2 → H2O + Heptyl acetate + NADP+  (cytosol)
   Genes: PP_2805

2. Baeyer-villiger monooxygenase
   2 Decanone + H+ + NADPH + O2 → H2O + NADP+ + Octyl acetate  (cytosol)
   Genes: PP_2805

3. Baeyer-villiger monooxygenase
   3 Decanone + H+ + NADPH + O2 → 0.5 Ethyl octanoate + H2O + 0.5 Heptyl propionate + NADP+  (cytosol)
   Genes: PP_2805

4. Baeyer-villiger monooxygenase
   4 Decanone + H+ + NADPH + O2 → H2O + Hexyl butirate + NADP+  (cytosol)
   Genes: PP_2805

5. Baeyer-villiger monooxygenase
   H+ + NADPH + O2 + 2 Undecanone → H2O + 0.22 Methyl decanoate + NADP+ + 0.78 Nonyl acetate  (cytosol)
   Genes: PP_2805